EMBL GEMs Thiobacillus denitrificans DSM 12475: Carbohydrates and related molecules
Organism: Thiobacillus denitrificans DSM 12475
5 reactions and 1 gene.
The model file names no subsystems; reactions are grouped by the subsystem or pathway that their identifiers have in BiGG, VMH, KEGG or MetaCyc, so a group may be only a fragment of its pathway.

reaction | equation | compartment | EC | gene rule | PMID
ALDD3: Aldehyde dehydrogenase  propanal  NAD | H2O + NAD+ + Propanal -> 2 H+ + NADH + Propionate (n-C3:0) | cytosol | - | WP_018077085.1 | -
ALDD31_1: Aldehyde dehydrogenase  aminoacetaldehyde  NAD | H2O + NAD+ + Aminoacetaldehyde -> Glycine + H+ + NADH | cytosol | - | WP_018077085.1 | -
ALDD6: Aldehyde dehydrogenase  hexanal  NAD | H2O + NAD+ + Hexanal -> 2 H+ + Hexanoate (n-C6:0) + NADH | cytosol | 1.2.1.3, 1.2.1.36, 1.2.1.48 | WP_018077085.1 | -
FORAMD | H2O + Formamide -> Formate + Ammonium | cytosol | 3.5.1.49 | - | -
MCA: Methyl cis aconitase | 2-Methylcitrate <-> Methylisocitrate | cytosol | - | - | -